1946109.0 (lanl/friendlyNets): Exchange and demand reactions
Organism: Bifidobacterium sp. UBA6881
98 reactions.

Boundary reactions, extracellular space, both ways: H+; Nitrite; Ornithine; L-methionine R-oxide; Pb; L-alanylglycine; ala-L-Thr-L; ala-L-glu-L; Salicin; Cd2+; LACT; GLUM; D-Fructose; H2O; L-Glutamate; Na+; Cu2+; Glycerol-3-phosphate; D-Mannitol; Cys-Gly; NH3; Ni2+; Maltose; K+; Glycerol; Gly-Met; Phosphate; L-Methionine; Zn2+; L-Histidine; ala-L-asp-L; D-Glucose; Sucrose; Dulcose; Gly-Phe; L-Serine; Ferrichrome; D-Methionine; L-Aspartate; N-Acetyl-D-glucosamine; Gly-Cys; L-Lysine; Ursin; Gly-Gln; Riboflavin; L-Arabinose; Amylotriose; Sorbitol; Galactose; L-Malate; D-Mannose; Fe2+; L-Tryptophan; Formate; Gly-Tyr; L-Proline; BET; Mn2+; Co2+; L-Methionine S-oxide; Cl-; 2-Oxoglutarate; Hg2+; Ala-Leu; gly-asp-L; TRHL; D-Ribose; gly-pro-L; Mg; Maltohexaose; Gly-Leu; L-Tyrosine; gly-glu-L; Ala-Gln; L-Glutamine; met-L-ala-L; gly-asn-L; Ala-His; Thiamin; L-Phenylalanine; L-Inositol; Chitobiose; Ala-Ala; fe3; O2; CO2.
Boundary reactions, cytosol, leaves the system: Biomass; glycogen(n-1); S-Adenosyl-4-methylthio-2-oxobutanoate.
Boundary reactions, extracellular space, enters the system: Folate; Adenosine; GSH; Ca2+; 8-Amino-7-oxononanoate; Heme; Dephospho-CoA; 1,2-Diacyl-sn-glycerol dioctadecanoyl.
Boundary reactions, extracellular space, leaves the system: 7-8-Diaminononanoate.